AGORA2 Helicobacter pylori 8A3: Purine catabolism
Organism: Helicobacter pylori 8A3
10 reactions and 11 genes.
Reactions are grouped by the subsystem they have in other AGORA2 strains.

1. 5-Hydroxyisourate amidohydrolase
   5-Hydroxyisourate + H2O ⇌ 5-Hydroxy-2-oxo-4-ureido-2,5-dihydro-1H-imidazole-5-carboxylate + H+  (cytoplasm)
   Genes: WP_000924836.1 or HP8A3_RS03425 or WP_000406693.1 or HP8A3_RS06835

2. Purine nucleoside:orthophosphate ribosyltransferase
   Nebularine + phosphate ⇌ Purine + alpha-D-Ribose 1-phosphate  (cytoplasm)
   Genes: WP_025447001.1 or WP_000187652.1

3. Purine-Nucleoside Phosphorylase (Guanosine), EC 2.4.2.1, 2.4.2.15
   Guanosine + phosphate ⇌ Guanine + alpha-D-Ribose 1-phosphate  (cytoplasm)
   Genes: HP8A3_RS04270 or WP_000187652.1 or WP_025447001.1 or WP_000404078.1
   Rhea 13236; KEGG R02147; MetaNetX MNXR103345

4. Purine-Nucleoside Phosphorylase (Deoxyguanosine), EC 2.4.2.1, 2.4.2.4
   Deoxyguanosine + phosphate ⇌ 2-Deoxy-D-ribose 1-phosphate + Guanine  (cytoplasm)
   Genes: HP8A3_RS04270 or WP_025447001.1 or WP_000187652.1
   Rhea 27741; KEGG R01969; MetaNetX MNXR103346

5. Purine-Nucleoside Phosphorylase (Deoxyadenosine), EC 2.4.2.1
   2-deoxyadenosine + phosphate ⇌ 2-Deoxy-D-ribose 1-phosphate + Adenine  (cytoplasm)
   Genes: HP8A3_RS04270 or WP_000187652.1 or WP_025447001.1
   Rhea 27745; KEGG R02557; MetaNetX MNXR103344

6. Purine-Nucleoside Phosphorylase (Deoxyinosine), EC 2.4.2.1, 2.4.2.4
   Deoxyinosine + phosphate ⇌ 2-Deoxy-D-ribose 1-phosphate + Hypoxanthine  (cytoplasm)
   Genes: HP8A3_RS04270 or WP_000187652.1 or WP_025447001.1
   Rhea 27753; KEGG R02748; MetaNetX MNXR103348

7. Purine-Nucleoside Phosphorylase (Inosine), EC 2.4.2.1, 2.4.2.15
   Inosine + phosphate ⇌ Hypoxanthine + alpha-D-Ribose 1-phosphate  (cytoplasm)
   Genes: HP8A3_RS04270 or WP_000187652.1 or WP_025447001.1 or WP_000404078.1
   Rhea 27649; KEGG R01863; MetaNetX MNXR103347

8. 5-Ureido-4-imidazole carboxylate hydrolase
   5-Ureido-4-imidazole carboxylate + H2O + 2 H+ ⇌ 4-Amino-5-imidazolecarboxylic acid + CO2 + Ammonium  (cytoplasm)
   Genes: HP8A3_RS00845 or HP8A3_RS02100

9. Ureidoglycine aminohydrolase, EC 3.5.3.26
   H2O + Ureidoglycine ⇌ Ammonium + (-)-Ureidoglycolate  (cytoplasm)
   Genes: HP8A3_RS02100 or HP8A3_RS00845
   MetaNetX MNXR84385

10. Xanthine phosphoribosyltransferase, reversible, EC 2.4.2.22, 2.4.2.8
   Diphosphate + Xanthosine 5-phosphate ⇌ 5-Phospho-alpha-D-ribose 1-diphosphate + Xanthine  (cytoplasm)
   Genes: HP8A3_RS01750
   MetaNetX MNXR70076